One subsystem of B_fragilis_HM_20 (behzadk/ParaGEM), a genome-scale metabolic model of an organism or community that the file does not name: 22 reactions and 14 genes.
The model file names no subsystems; reactions are grouped by the subsystem or pathway that their identifiers have in BiGG, VMH, KEGG or MetaCyc, so a group may be only a fragment of its pathway.

1. Acetylornithine deacetylase, EC 3.5.1.16
   N2-Acetyl-L-ornithine + H2O -> Acetate + Ornithine  (cytosol)
   Genes: EFR53954_1

2. Ornithine carbamoyltransferase, EC 2.1.3.3
   Carbamoyl phosphate + Ornithine <-> L-Citrulline + H+ + Phosphate  (cytosol)

3. Argininosuccinate synthase, EC 6.3.4.5
   L-Aspartate + ATP + L-Citrulline -> AMP + N(omega)-(L-Arginino)succinate + H+ + Diphosphate  (cytosol)
   Genes: EFR53800_1

4. Argininosuccinate lyase, EC 4.3.2.1
   N(omega)-(L-Arginino)succinate <-> L-Arginine + Fumarate  (cytosol)
   Genes: EFR53822_1

5. Arginine decarboxylase, EC 4.1.1.19
   L-Arginine + H+ -> Agmatine + CO2  (cytosol)
   Genes: EFR54063_1

6. Acetylornithine transaminase, EC 2.6.1.11
   N2-Acetyl-L-ornithine + 2-Oxoglutarate <-> N-Acetyl-L-glutamate 5-semialdehyde + L-Glutamate  (cytosol)
   Genes: EFR53802_1

7. N-acetyl-g-glutamyl-phosphate reductase, EC 1.2.1.38
   N-Acetyl-L-glutamate 5-semialdehyde + Nicotinamide adenine dinucleotide phosphate + Phosphate <-> N-Acetyl-L-glutamyl 5-phosphate + H+ + Nicotinamide adenine dinucleotide phosphate - reduced  (cytosol)
   Genes: EFR53801_1

8. N-acetylornithine deacetylase
   N-Acetyl-L-glutamate 5-semialdehyde + H2O -> Acetate + L-Glutamate 5-semialdehyde  (cytosol)
   Genes: EFR53954_1

9. L-glutamate 5-semialdehyde dehydratase (spontaneous)
   L-Glutamate 5-semialdehyde -> 1-Pyrroline-5-carboxylate + H+ + H2O  (cytosol)

10. 1-pyrroline-5-carboxylate dehydrogenase, EC 1.5.1.12
   1-Pyrroline-5-carboxylate + 2 H2O + Nicotinamide adenine dinucleotide -> L-Glutamate + H+ + Nicotinamide adenine dinucleotide - reduced  (cytosol)
   Genes: EFR55161_1

11. N-acetylglutamate synthase, EC 2.3.1.1
   Acetyl-CoA + L-Glutamate -> N-Acetyl-L-glutamate + Coenzyme A + H+  (cytosol)

12. Acetylglutamate kinase, EC 2.7.2.8
   N-Acetyl-L-glutamate + ATP -> N-Acetyl-L-glutamyl 5-phosphate + ADP  (cytosol)
   Genes: EFR54062_1

13. Glutamate 5-kinase, EC 2.7.2.11
   ATP + L-Glutamate -> ADP + L-Glutamate 5-phosphate  (cytosol)
   Genes: EFR53835_1

14. Glutamate-5-semialdehyde dehydrogenase, EC 1.2.1.41
   L-Glutamate 5-phosphate + H+ + Nicotinamide adenine dinucleotide phosphate - reduced -> L-Glutamate 5-semialdehyde + Nicotinamide adenine dinucleotide phosphate + Phosphate  (cytosol)
   Genes: EFR53836_1

15. Glutamate 5 semialdehyde dehydrogenase, EC 1.2.1.41
   L-Glutamate 5-phosphate + H+ + Nicotinamide adenine dinucleotide - reduced -> L-Glutamate 5-semialdehyde + Nicotinamide adenine dinucleotide + Phosphate  (cytosol)
   Genes: EFR53836_1

16. Pyrroline-5-carboxylate reductase, EC 1.5.1.2
   1-Pyrroline-5-carboxylate + 2 H+ + Nicotinamide adenine dinucleotide phosphate - reduced -> Nicotinamide adenine dinucleotide phosphate + L-Proline  (cytosol)
   Genes: EFR53803_1

17. Proline dehydrogenase, EC 1.5.99.8
   Flavin adenine dinucleotide oxidized + L-Proline -> 1-Pyrroline-5-carboxylate + Flavin adenine dinucleotide reduced + H+  (cytosol)
   Genes: EFR55161_1

18. Pyrroline-5-carboxylate reductase(nadh), EC 1.5.99.8
   1-Pyrroline-5-carboxylate + 2 H+ + Nicotinamide adenine dinucleotide - reduced -> Nicotinamide adenine dinucleotide + L-Proline  (cytosol)
   Genes: EFR53803_1

19. Aminopeptidase (pro-gly)
   H2O + L-Prolinylglycine -> Glycine + L-Proline  (cytosol)
   Genes: EFR54652_1

20. Arginine decarboxylase, EC 4.1.1.19
   L-Arginine + H+ -> Agmatine + CO2  (periplasm)
   Genes: EFR54063_1

21. Carbamoyl-phosphate synthase (glutamine-hydrolysing), EC 6.3.5.5
   2 ATP + L-Glutamine + H2O + Bicarbonate -> 2 ADP + Carbamoyl phosphate + L-Glutamate + 2 H+ + Phosphate  (cytosol)
   Genes: EFR53503_1 or (EFR53503_1 and EFR53504_1)

22. Gamma-hydroxybutyrate dehydrogenase (NADH), EC 1.1.1.61
   H+ + Nicotinamide adenine dinucleotide - reduced + Succinic semialdehyde <-> Gamma-hydroxybutyrate + Nicotinamide adenine dinucleotide  (cytosol)

Genes: EFR54062_1, EFR53954_1, EFR53802_1, EFR53801_1, EFR54652_1, EFR54063_1, EFR53822_1, EFR53800_1, EFR53503_1, EFR53504_1, EFR53836_1, EFR53835_1, EFR55161_1, EFR53803_1

Subsystem: Arginine and proline metabolism